Inositol phosphate metabolism in Staphylococcus aureus subsp aureus N315
Subsystem of AGORA2 Staphylococcus aureus subsp aureus N315, a genome-scale metabolic model of Staphylococcus aureus subsp aureus N315, version 2.01. It holds 3 reactions and 1 gene.

- H2O + 1D-myo-inositol 1-phosphate(2-) → myo-inositol + phosphate in the cytosol. Myo-Inositol 1-Phosphatase (EC 3.1.3.25), encoded by SA_RS05420.
- H2O + 1D-myo-inositol 3-phosphate(2-) → myo-inositol + phosphate in the cytosol. Myo-Inositol 3-Phosphatase (EC 3.1.3.25), encoded by SA_RS05420.
- H2O + 1D-myo-inositol 4-phosphate(2-) → myo-inositol + phosphate in the cytosol. Myo-Inositol 4-Phosphatase (EC 3.1.3.25), encoded by SA_RS05420.